One subsystem of Phenylobacterium-zucineum (paromita98/RECONSTRUCTION-OF-GENOME-SCALE-METABOLIC-MODEL), a genome-scale metabolic model of Phenylobacterium zucineum: 46 reactions and 12 genes.

reaction | equation | compartment | EC | gene rule | PMID
Ethanol:NAD+ oxidoreductase | NAD + Ethanol ⇌ H+ + NADH + Acetaldehyde | cytosol | 1.1.1.1 | - | -
Acetaldehyde:NAD+ oxidoreductase | H2O + NAD + Acetaldehyde → 2 H+ + NADH + Acetate | cytosol | 1.2.1.3, 1.1.1.70 | NC_011144_1_1133377_1131989 or NC_011144_1_1842034_1843413 or NC_011144_1_2233684_2232263 or NC_011144_1_2827533_2826115 or NC_011144_1_3263137_3261725 | -
Acetaldehyde:NADP+ oxidoreductase | H2O + NADP + Acetaldehyde → 2 H+ + NADPH + Acetate | cytosol | 1.2.1.5 | NC_011144_1_1842034_1843413 or NC_011144_1_2233684_2232263 or NC_011144_1_2827572_2826115 or NC_011144_1_3263137_3261725 | -
3-aminopropanal:NAD+ oxidoreductase | 2 H+ + NADH + beta-Alanine ⇌ H2O + NAD + 3-Aminopropanal | cytosol | 1.2.1.3, 1.1.1.70 | NC_011144_1_1133377_1131989 or NC_011144_1_1842034_1843413 or NC_011144_1_2233684_2232263 or NC_011144_1_2827533_2826115 or NC_011144_1_3263137_3261725 | -
Glycerol:NAD+ oxidoreductase | NAD + Glycerol ⇌ H+ + NADH + D-Glyceraldehyde | cytosol | 1.1.1.1 | - | -
Retinol:NAD+ oxidoreductase | NAD + Retinol ⇌ H+ + NADH + Retinal | cytosol | 1.1.1.1 | - | -
Propane-1,3-diol:NAD+ 1-oxidoreductase | H+ + NADH + Propanal ⇌ NAD + Optal | cytosol | 1.1.1.1 | - | -
Phenylethylalcohol:NAD+ oxidoreductase | NAD + 2-phenylethanol ⇌ H+ + NADH + alpha-Tolualdehyde | cytosol | 1.1.1.1 | - | -
Phenylacetaldehyde:NAD+ oxidoreductase | H2O + NAD + alpha-Tolualdehyde ⇌ H+ + NADH + PACT | cytosol | 1.2.1.39 | NC_011144_1_1842034_1843413 or NC_011144_1_202671_204122 or NC_011144_1_2230139_2228661 or NC_011144_1_2233795_2232326 or NC_011144_1_2827533_2826115 or NC_011144_1_3263137_3261725 | -
Aldehyde:NADP+ oxidoreductase | H2O + NADP + alpha-Tolualdehyde ⇌ H+ + NADPH + PACT | cytosol | 1.2.1.5 | NC_011144_1_1842034_1843413 or NC_011144_1_202671_204122 or NC_011144_1_2233684_2232263 or NC_011144_1_2827572_2826115 or NC_011144_1_3263137_3261725 | -
3,4-Dihydroxyphenylacetaldehyde:NAD+ oxidoreductase | H2O + NAD + Protocatechuatealdehyde ⇌ 2 H+ + NADH + Homoprotocatechuate | cytosol | 1.2.1.3, 1.1.1.70 | NC_011144_1_1133377_1131989 or NC_011144_1_1842034_1843413 or NC_011144_1_2233684_2232263 or NC_011144_1_2827533_2826115 or NC_011144_1_3263137_3261725 | -
3,4-Dihydroxyphenylacetaldehyde:NADP+ oxidoreductase | H2O + NADP + Protocatechuatealdehyde ⇌ 2 H+ + NADPH + Homoprotocatechuate | cytosol | 1.2.1.5 | NC_011144_1_1842034_1843413 or NC_011144_1_202671_204122 or NC_011144_1_2233684_2232263 or NC_011144_1_2827572_2826115 or NC_011144_1_3263137_3261725 | -
4-Hydroxyphenylethanol:NAD+ oxidoreductase | NAD + Tyrosol ⇌ H+ + NADH + 4-Hydroxyphenylacetaldehyde | cytosol | 1.1.1.1 | - | -
4-Hydroxyphenylacetaldehyde:NAD+ oxidoreductase | H2O + NAD + 4-Hydroxyphenylacetaldehyde ⇌ 2 H+ + NADH + 4-Hydroxyphenylacetate | cytosol | 1.2.1.29 | NC_011144_1_1842052_1843425 or NC_011144_1_2233759_2232326 or NC_011144_1_2827572_2826115 or NC_011144_1_3263179_3261734 | -
4-Hydroxyphenylacetaldehyde:NADP+ oxidoreductase | H2O + NADP + 4-Hydroxyphenylacetaldehyde ⇌ 2 H+ + NADPH + 4-Hydroxyphenylacetate | cytosol | 1.2.1.5 | NC_011144_1_1842034_1843413 or NC_011144_1_202671_204122 or NC_011144_1_2233684_2232263 or NC_011144_1_2827572_2826115 or NC_011144_1_3263137_3261725 | -
rxn03282 | NAD + 5beta-Cholestane-3alpha,7alpha,26-triol ⇌ H+ + NADH + 3alpha,7alpha-Dihydroxy-5beta-cholestan-26-al | cytosol | 1.1.1.1 | - | -
3,4-Dihydroxyphenylethyleneglycol:NAD+ oxidoreductase | NAD + 3,4-Dihydroxyphenylethyleneglycol ⇌ H+ + NADH + 3,4-Dihydroxymandelaldehyde | cytosol | 1.1.1.1 | - | -
3,4-Dihydroxymandelaldehyde:NAD+ oxidoreductase | H2O + NAD + 3,4-Dihydroxymandelaldehyde ⇌ 2 H+ + NADH + Dihydroxymandelic acid | cytosol | 1.2.1.3, 1.1.1.70 | NC_011144_1_1133377_1131989 or NC_011144_1_1842034_1843413 or NC_011144_1_2233684_2232263 or NC_011144_1_2827533_2826115 or NC_011144_1_3263137_3261725 | -
3,4-Dihydroxymandelaldehyde:NADP+ oxidoreductase | H2O + NADP + 3,4-Dihydroxymandelaldehyde ⇌ 2 H+ + NADPH + Dihydroxymandelic acid | cytosol | 1.2.1.5 | NC_011144_1_1842034_1843413 or NC_011144_1_202671_204122 or NC_011144_1_2233684_2232263 or NC_011144_1_2827572_2826115 or NC_011144_1_3263137_3261725 | -
3-Methoxy-4-hydroxyphenylacetaldehyde:NAD+ oxidoreductase | H2O + NAD + 3-Methoxy-4-hydroxyphenylacetaldehyde ⇌ 2 H+ + NADH + Homovanillate | cytosol | 1.2.1.5 | NC_011144_1_1842034_1843413 or NC_011144_1_202671_204122 or NC_011144_1_2233684_2232263 or NC_011144_1_2827572_2826115 or NC_011144_1_3263137_3261725 | -
3-Methoxy-4-hydroxyphenylacetaldehyde:NADP+ oxidoreductase | H2O + NADP + 3-Methoxy-4-hydroxyphenylacetaldehyde ⇌ 2 H+ + NADPH + Homovanillate | cytosol | 1.2.1.5 | NC_011144_1_1842034_1843413 or NC_011144_1_202671_204122 or NC_011144_1_2233684_2232263 or NC_011144_1_2827572_2826115 or NC_011144_1_3263137_3261725 | -
3-Methoxy-4-hydroxyphenylglycolaldehyde:NAD+ oxidoreductase | H2O + NAD + 3-Methoxy-4-hydroxyphenylglycolaldehyde ⇌ 2 H+ + NADH + Vanillylmandelic acid | cytosol | 1.2.1.3, 1.1.1.70 | NC_011144_1_1133377_1131989 or NC_011144_1_1842034_1843413 or NC_011144_1_2233684_2232263 or NC_011144_1_2827533_2826115 or NC_011144_1_3263137_3261725 | -
3-Methoxy-4-hydroxyphenylglycolaldehyde:NADP+ oxidoreductase | H2O + NADP + 3-Methoxy-4-hydroxyphenylglycolaldehyde ⇌ 2 H+ + NADPH + Vanillylmandelic acid | cytosol | 1.2.1.5 | NC_011144_1_1842034_1843413 or NC_011144_1_202671_204122 or NC_011144_1_2233684_2232263 or NC_011144_1_2827572_2826115 or NC_011144_1_3263137_3261725 | -
3-Methylimidazole acetaldehyde:NAD+ oxidoreductase | H2O + NAD + Methylimidazoleacetaldehyde ⇌ 2 H+ + NADH + Methylimidazoleacetate | cytosol | 1.2.1.5 | NC_011144_1_1842034_1843413 or NC_011144_1_202671_204122 or NC_011144_1_2233684_2232263 or NC_011144_1_2827572_2826115 or NC_011144_1_3263137_3261725 | -
3-Methylbutanol:NAD(P) oxidoreductase | NAD + Isoamyl alcohol ⇌ H+ + NADH + 3-Methylbutanal | cytosol | 1.1.1.1 | - | -
1-hydroxymethylnaphthalene:NAD+ oxidoreductase | NAD + 1-Naphthalenemethanol ⇌ H+ + NADH + 1-Naphthaldehyde | cytosol | 1.1.1.1 | - | -
(2-naphthyl)methanol:NAD+ oxidoreductase | NAD + (2-Naphthyl)methanol ⇌ H+ + NADH + 2-Naphthaldehyde | cytosol | 1.1.1.1 | - | -
Chloral:NAD(P)+ oxidoreductase | NAD + Chloral hydrate → 2 H+ + NADH + Trichloroacetate | cytosol | 1.2.1.5 | NC_011144_1_1842034_1843413 or NC_011144_1_202671_204122 or NC_011144_1_2233684_2232263 or NC_011144_1_2827572_2826115 or NC_011144_1_3263137_3261725 | -
Trichloroethanol:NAD+ oxidoreductase | H+ + NADH + Chloral hydrate → H2O + NAD + Trichloroethanol | cytosol | 1.1.1.1 | - | -
aldehyde dehydrogenase [NAD(P)+] | H2O + NAD + Butanal → 2 H+ + NADH + Butyrate | cytosol | 1.2.1.5 | NC_011144_1_1842034_1843413 or NC_011144_1_202671_204122 or NC_011144_1_2233684_2232263 or NC_011144_1_2827572_2826115 or NC_011144_1_3263137_3261725 | -
aldehyde dehydrogenase (indole-3-acetaldehyde, NADP), mitochondrial | H2O + NADP + Indoleacetaldehyde ⇌ 2 H+ + NADPH + Indoleacetate | cytosol | 1.2.1.5 | NC_011144_1_1842034_1843413 or NC_011144_1_202671_204122 or NC_011144_1_2233684_2232263 or NC_011144_1_2827572_2826115 or NC_011144_1_3263137_3261725 | -
aldehyde dehydrogenase [NAD(P)+] | H2O + NAD + Decanal ⇌ 2 H+ + NADH + Decanoate | cytosol | 1.2.1.5 | NC_011144_1_1842034_1843413 or NC_011144_1_202671_204122 or NC_011144_1_2233684_2232263 or NC_011144_1_2827572_2826115 or NC_011144_1_3263137_3261725 | -
aldehyde dehydrogenase [NAD(P)+] | H2O + NAD + Dodecanal ⇌ 2 H+ + NADH + ddca | cytosol | 1.2.1.5 | NC_011144_1_1842034_1843413 or NC_011144_1_202671_204122 or NC_011144_1_2233684_2232263 or NC_011144_1_2827572_2826115 or NC_011144_1_3263137_3261725 | -
aldehyde dehydrogenase [NAD(P)+] | H2O + NAD + tetradecanal ⇌ 2 H+ + NADH + Myristic acid | cytosol | 1.2.1.5 | NC_011144_1_1842034_1843413 or NC_011144_1_202671_204122 or NC_011144_1_2233684_2232263 or NC_011144_1_2827572_2826115 or NC_011144_1_3263137_3261725 | -
aldehyde dehydrogenase [NAD(P)+] | H2O + NAD + pentanal ⇌ 2 H+ + NADH + Valerate | cytosol | 1.2.1.5 | NC_011144_1_1842034_1843413 or NC_011144_1_202671_204122 or NC_011144_1_2233684_2232263 or NC_011144_1_2827572_2826115 or NC_011144_1_3263137_3261725 | -
aldehyde dehydrogenase [NAD(P)+] | H2O + NAD + hexanal ⇌ 2 H+ + NADH + Hexanoate | cytosol | 1.2.1.5 | NC_011144_1_1842034_1843413 or NC_011144_1_202671_204122 or NC_011144_1_2233684_2232263 or NC_011144_1_2827572_2826115 or NC_011144_1_3263137_3261725 | -
aldehyde dehydrogenase [NAD(P)+] | H2O + NAD + Heptanal ⇌ 2 H+ + NADH + HPA | cytosol | 1.2.1.5 | NC_011144_1_1842034_1843413 or NC_011144_1_202671_204122 or NC_011144_1_2233684_2232263 or NC_011144_1_2827572_2826115 or NC_011144_1_3263137_3261725 | -
aldehyde dehydrogenase [NAD(P)+] | H2O + NAD + nonanal ⇌ 2 H+ + NADH + Nonanoate | cytosol | 1.2.1.5 | NC_011144_1_1842034_1843413 or NC_011144_1_202671_204122 or NC_011144_1_2233684_2232263 or NC_011144_1_2827572_2826115 or NC_011144_1_3263137_3261725 | -
alcophosphamide:NAD+ oxidoreductase | H+ + NADH + Aldophosphamide ⇌ NAD + Alcophosphamide | cytosol | 1.1.1.1 | - | -
carboxyphosphamide:NAD+ oxidoreductase | H2O + NAD + Aldophosphamide ⇌ 2 H+ + NADH + Carboxyphosphamide | cytosol | 1.2.1.5 | NC_011144_1_1842034_1843413 or NC_011144_1_202671_204122 or NC_011144_1_2233684_2232263 or NC_011144_1_2827572_2826115 or NC_011144_1_3263137_3261725 | -
carboxyphosphamide:NADP+ oxidoreductase | H2O + NADP + Aldophosphamide ⇌ 2 H+ + NADPH + Carboxyphosphamide | cytosol | 1.2.1.5 | NC_011144_1_1842034_1843413 or NC_011144_1_202671_204122 or NC_011144_1_2233684_2232263 or NC_011144_1_2827572_2826115 or NC_011144_1_3263137_3261725 | -
2-phenyl-1,3-propanediol monocarbamate:NAD+ oxidoreductase | NAD + 2-Phenyl-1,3-propanediol monocarbamate ⇌ H+ + NADH + 3-Carbamoyl-2-phenylpropionaldehyde | cytosol | 1.1.1.1 | - | -
3-carbamoyl-2-phenylpropionaldehyde:NAD+ oxidoreductase | H2O + NAD + 3-Carbamoyl-2-phenylpropionaldehyde ⇌ 2 H+ + NADH + 3-Carbamoyl-2-phenylpropionic acid | cytosol | 1.2.1.5 | NC_011144_1_1842034_1843413 or NC_011144_1_202671_204122 or NC_011144_1_2233684_2232263 or NC_011144_1_2827572_2826115 or NC_011144_1_3263137_3261725 | -
4-hydroxy-5-phenyltetrahydro-1,3-oxazin-2-one:NAD+ oxidoreductase | NAD + 4-Hydroxy-5-phenyltetrahydro-1,3-oxazin-2-one ⇌ H+ + NADH + 5-Phenyl-1,3-oxazinane-2,4-dione | cytosol | 1.1.1.1 | - | -
trans-3-Chloro-2-propene-1-ol:NAD+ oxidoreductase | NAD + trans-3-Chloro-2-propene-1-ol ⇌ H+ + NADH + 3-Chloroallyl aldehyde | cytosol | 1.1.1.1 | - | -
cis-3-Chloro-2-propene-1-ol:NAD+ oxidoreductase | NAD + cis-3-Chloro-2-propene-1-ol ⇌ H+ + NADH + cis-3-Chloroallyl aldehyde | cytosol | 1.1.1.1 | - | -

Genes: NC_011144_1_1133377_1131989, NC_011144_1_1842034_1843413, NC_011144_1_2233684_2232263, NC_011144_1_2827533_2826115, NC_011144_1_3263137_3261725, NC_011144_1_2827572_2826115, NC_011144_1_202671_204122, NC_011144_1_2230139_2228661, NC_011144_1_2233795_2232326, NC_011144_1_1842052_1843425, NC_011144_1_2233759_2232326, NC_011144_1_3263179_3261734

Subsystem: L-tryptophan degradation V (side chain pathway)